adenine and adenosine salvage II in an organism or community that the file does not name
Subsystem of C_acetobutylicum (DriesClose/Validation-PaRMMoSaHN), a genome-scale metabolic model of an organism or community that the file does not name. It holds 4 reactions and 3 genes.

- PRPP + Adenine -> PPi + H+ + AMP in the cytosol. AMP:diphosphate phospho-D-ribosyltransferase (EC 2.4.2.7), encoded by BCPNCO_11640 or BCPNCO_16360.
- PRPP + Guanine -> PPi + H+ + GMP in the cytosol. GMP:diphosphate 5-phospho-alpha-D-ribosyltransferase (EC 2.4.2.7), encoded by BCPNCO_04625 or BCPNCO_11640 or BCPNCO_16360.
- PRPP + 5-Amino-4-imidazolecarboxyamide -> PPi + H+ + AICAR in the cytosol. 1-(5'-Phosphoribosyl)-5-amino-4-imidazolecarboxamide:pyrophosphate phosphoribosyltransferase (EC 2.4.2.7), encoded by BCPNCO_11640.
- PPi + H+ + AICAR <-> PRPP + C04051 in the cytosol. adenine phosphoribosyltransferase (EC 2.4.2.7), encoded by BCPNCO_11640.